Pathway: Biosynthesis of cofactors - Alkalimarinus sediminis (part 2 of 2)
KEGG pathway asem01240
Organism: Alkalimarinus sediminis (Prokaryotes > Bacteria > other Gammaproteobacteria > Alkalimarinus)
Projected from a reference pathway through KEGG orthologs, so not all of it need apply to this organism.

Heme biosynthesis, plants and bacteria, glutamate => heme (module M00121, partly present):
(8) Coproporphyrinogen III => Protoporphyrinogen IX. Coproporphyrinogen III + Oxygen <=> Protoporphyrinogen IX + 2 CO2 + 2 H2O (R03220, EC 1.3.3.3). Catalysed by coproporphyrinogen III oxidase: hemF (NNL22_00145). Alternatively: Coproporphyrinogen III + 2 S-Adenosyl-L-methionine <=> Protoporphyrinogen IX + 2 CO2 + 2 L-Methionine + 2 5'-Deoxyadenosine (R06895, EC 1.3.98.3). Catalysed by oxygen-independent coproporphyrinogen III oxidase: hemN (NNL22_07565).
(9) Protoporphyrinogen IX => Protoporphyrin. Protoporphyrinogen IX + 3 Acceptor <=> Protoporphyrin + 3 Reduced acceptor (R12605, EC 1.3.99.-). Catalysed by protoporphyrinogen IX oxidase: hemJ (NNL22_01825).
(10) Protoporphyrin => Heme. Protoporphyrin + Fe2+ <=> Heme + 2 H+ (R00310, EC 4.98.1.1). Catalysed by protoporphyrin/coproporphyrin ferrochelatase: hemH (NNL22_03530).

Pimeloyl-ACP biosynthesis, BioC-BioH pathway, malonyl-ACP => pimeloyl-ACP (module M00572, partly present):
(1) Malonyl-[acyl-carrier protein] => Malonyl-[acp] methyl ester. S-Adenosyl-L-methionine + Malonyl-[acyl-carrier protein] <=> S-Adenosyl-L-homocysteine + Malonyl-[acp] methyl ester (R09543, EC 2.1.1.197). Catalysed by malonyl-CoA O-methyltransferase: bioC (NNL22_02575).
(2) Malonyl-[acp] methyl ester => 3-Ketoglutaryl-[acp] methyl ester. Malonyl-[acp] methyl ester + Malonyl-[acyl-carrier protein] <=> 3-Ketoglutaryl-[acp] methyl ester + CO2 + Acyl-carrier protein (R10115, EC 2.3.1.179, 2.3.1.41). Catalysed by 3-oxoacyl-[acyl-carrier-protein] synthase I: fabB (NNL22_09945), fabB (NNL22_14150); 3-oxoacyl-[acyl-carrier-protein] synthase II: fabF (NNL22_07790).
(3) 3-Ketoglutaryl-[acp] methyl ester => 3-Hydroxyglutaryl-[acp] methyl ester. 3-Ketoglutaryl-[acp] methyl ester + NADPH + H+ <=> 3-Hydroxyglutaryl-[acp] methyl ester + NADP+ (R10116, EC 1.1.1.100). Catalysed by 3-oxoacyl-[acyl-carrier protein] reductase: NNL22_03600, fabG (NNL22_07800), NNL22_09775, NNL22_10950.
(4) 3-Hydroxyglutaryl-[acp] methyl ester => Enoylglutaryl-[acp] methyl ester. 3-Hydroxyglutaryl-[acp] methyl ester <=> Enoylglutaryl-[acp] methyl ester + H2O (R10117, EC 4.2.1.59). Catalysed by 3-hydroxyacyl-[acyl-carrier-protein] dehydratase: fabZ (NNL22_09995).
(5) Enoylglutaryl-[acp] methyl ester => Glutaryl-[acp] methyl ester. Enoylglutaryl-[acp] methyl ester + NADPH + H+ <=> Glutaryl-[acp] methyl ester + NADP+ (R10118, EC 1.3.1.10). Catalysed by enoyl-[acyl-carrier protein] reductase I: NNL22_05695.
(6) Glutaryl-[acp] methyl ester => 3-Ketopimeloyl-[acp] methyl ester. Glutaryl-[acp] methyl ester + Malonyl-[acyl-carrier protein] <=> 3-Ketopimeloyl-[acp] methyl ester + CO2 + Acyl-carrier protein (R10119, EC 2.3.1.179, 2.3.1.41). Catalysed by 3-oxoacyl-[acyl-carrier-protein] synthase I: fabB; 3-oxoacyl-[acyl-carrier-protein] synthase II: fabF.
(7) 3-Ketopimeloyl-[acp] methyl ester => 3-Hydroxypimeloyl-[acp] methyl ester. 3-Ketopimeloyl-[acp] methyl ester + NADPH + H+ <=> 3-Hydroxypimeloyl-[acp] methyl ester + NADP+ (R10120, EC 1.1.1.100). Catalysed by 3-oxoacyl-[acyl-carrier protein] reductase: NNL22_03600, fabG, NNL22_09775, NNL22_10950.
(8) 3-Hydroxypimeloyl-[acp] methyl ester => Enoylpimeloyl-[acp] methyl ester. 3-Hydroxypimeloyl-[acp] methyl ester <=> Enoylpimeloyl-[acp] methyl ester + H2O (R10121, EC 4.2.1.59). Catalysed by 3-hydroxyacyl-[acyl-carrier-protein] dehydratase: fabZ.
(9) Enoylpimeloyl-[acp] methyl ester => Pimeloyl-[acyl-carrier protein] methyl ester. Enoylpimeloyl-[acp] methyl ester + NADPH + H+ <=> Pimeloyl-[acyl-carrier protein] methyl ester + NADP+ (R10122, EC 1.3.1.10). Catalysed by enoyl-[acyl-carrier protein] reductase I: NNL22_05695.
(10) Pimeloyl-[acyl-carrier protein] methyl ester => Pimeloyl-[acyl-carrier protein]. Reaction R09725. No gene is listed for this step.

De novo pyrimidine biosynthesis, glutamine (+ PRPP) => UMP (module M00051, partly present):
(1) L-Glutamine => Carbamoyl phosphate. 2 ATP + L-Glutamine + HCO3- + H2O <=> 2 ADP + Orthophosphate + L-Glutamate + Carbamoyl phosphate (R00575, EC 6.3.5.5). Catalysed by carbamoyl-phosphate synthase large subunit: carB (NNL22_14475); carbamoyl-phosphate synthase small subunit: carA (NNL22_14480).
(2) Carbamoyl phosphate => N-Carbamoyl-L-aspartate. Carbamoyl phosphate + L-Aspartate <=> Orthophosphate + N-Carbamoyl-L-aspartate (R01397, EC 2.1.3.2). Catalysed by aspartate carbamoyltransferase catalytic subunit: NNL22_16390.
(3) N-Carbamoyl-L-aspartate => (S)-Dihydroorotate. (S)-Dihydroorotate + H2O <=> N-Carbamoyl-L-aspartate (R01993, EC 3.5.2.3). Catalysed by dihydroorotase: pyrC (NNL22_08910), NNL22_16385.
(4) (S)-Dihydroorotate => Orotate. (S)-Dihydroorotate + Fumarate <=> Orotate + Succinate (R01867, EC 1.3.98.1). Catalysed by dihydroorotate dehydrogenase (fumarate): NNL22_06545. Alternatively: (S)-Dihydroorotate + Quinone <=> Orotate + Hydroquinone (R01868, EC 1.3.5.2). Catalysed by dihydroorotate dehydrogenase: NNL22_08775.
(5) Orotate + 5-Phospho-alpha-D-ribose 1-diphosphate => Orotidine 5'-phosphate. Orotidine 5'-phosphate + Diphosphate <=> Orotate + 5-Phospho-alpha-D-ribose 1-diphosphate (R01870, EC 2.4.2.10). Catalysed by orotate phosphoribosyltransferase: pyrE (NNL22_01470).
(6) Orotidine 5'-phosphate => UMP. Orotidine 5'-phosphate <=> UMP + CO2 (R00965, EC 4.1.1.23). Catalysed by orotidine-5'-phosphate decarboxylase: pyrF (NNL22_08805).

Siroheme biosynthesis, glutamyl-tRNA => siroheme (module M00846, partly present):
(1) L-Glutamyl-tRNA(Glu) => (S)-4-Amino-5-oxopentanoate. Reaction R04109 (hemA), as in step 2 of module M00121.
(2) (S)-4-Amino-5-oxopentanoate => 5-Aminolevulinate. Reaction R02272 (hemL, NNL22_11285), as in step 3 of module M00121.
(3) 5-Aminolevulinate => Porphobilinogen. Reaction R00036 (hemB), as in step 4 of module M00121.
(4) Porphobilinogen => Hydroxymethylbilane. Reaction R00084 (hemC), as in step 5 of module M00121.
(5) Hydroxymethylbilane => Uroporphyrinogen III. Reaction R03165. No gene is listed for this step.
(6) Uroporphyrinogen III => Precorrin 2. 2 S-Adenosyl-L-methionine + Uroporphyrinogen III <=> 2 S-Adenosyl-L-homocysteine + Precorrin 2 (R03194, EC 2.1.1.107). Catalysed by uroporphyrin-III C-methyltransferase / precorrin-2 dehydrogenase / sirohydrochlorin ferrochelatase: cobA (NNL22_03885), cysG (NNL22_05665).
(7) Precorrin 2 => Sirohydrochlorin. Precorrin 2 + NAD+ <=> Sirohydrochlorin + NADH + H+ (R03947, EC 1.3.1.76). Catalysed by uroporphyrin-III C-methyltransferase / precorrin-2 dehydrogenase / sirohydrochlorin ferrochelatase: cobA, cysG.
(8) Sirohydrochlorin => Siroheme. Siroheme + 2 H+ <=> Fe2+ + Sirohydrochlorin (R02864, EC 4.99.1.4). Catalysed by uroporphyrin-III C-methyltransferase / precorrin-2 dehydrogenase / sirohydrochlorin ferrochelatase: cobA, cysG.

Pyridoxal phosphate biosynthesis, erythrose-4P => pyridoxal-P (module M00124, partly present):
(1) D-Erythrose 4-phosphate <=> 4-Phospho-D-erythronate. D-Erythrose 4-phosphate + NAD+ + H2O <=> 4-Phospho-D-erythronate + NADH + H+ (R01825, EC 1.2.1.72). Catalysed by D-erythrose 4-phosphate dehydrogenase: gap (NNL22_11675).
(2) 4-Phospho-D-erythronate <=> 2-Oxo-3-hydroxy-4-phosphobutanoate. 4-Phospho-D-erythronate + NAD+ <=> 2-Oxo-3-hydroxy-4-phosphobutanoate + NADH + H+ (R04210, EC 1.1.1.290). Catalysed by erythronate-4-phosphate dehydrogenase: pdxB (NNL22_07475).
(3) 2-Oxo-3-hydroxy-4-phosphobutanoate <=> O-Phospho-4-hydroxy-L-threonine. O-Phospho-4-hydroxy-L-threonine + 2-Oxoglutarate <=> 2-Oxo-3-hydroxy-4-phosphobutanoate + L-Glutamate (R05085, EC 2.6.1.52). Catalysed by phosphoserine aminotransferase: NNL22_00910, serC (NNL22_08850).
(4) O-Phospho-4-hydroxy-L-threonine => 2-Amino-3-oxo-4-phosphonooxybutyrate. O-Phospho-4-hydroxy-L-threonine + NAD+ <=> 2-Amino-3-oxo-4-phosphonooxybutyrate + NADH + H+ (R05681, EC 1.1.1.262). Catalysed by 4-hydroxythreonine-4-phosphate dehydrogenase: pdxA (NNL22_15430).
(5) 2-Amino-3-oxo-4-phosphonooxybutyrate => 3-Amino-2-oxopropyl phosphate. 2-Amino-3-oxo-4-phosphonooxybutyrate <=> 3-Amino-2-oxopropyl phosphate + CO2 (R07406, EC 1.1.1.262). Catalysed by 4-hydroxythreonine-4-phosphate dehydrogenase: pdxA.
(6) 3-Amino-2-oxopropyl phosphate => Pyridoxine phosphate. 3-Amino-2-oxopropyl phosphate + 1-Deoxy-D-xylulose 5-phosphate <=> Pyridoxine phosphate + Orthophosphate + 2 H2O (R05838, EC 2.6.99.2). Catalysed by pyridoxine 5-phosphate synthase: pdxJ (NNL22_10645).
(7) Pyridoxine phosphate => Pyridoxal phosphate. Reaction R00278. No gene is listed for this step.

Thiamine biosynthesis, prokaryotes, AIR (+ DXP/glycine) => TMP/TPP (module M00895, partly present):
(1) Sulfur-carrier protein => Adenylyl-[sulfur-carrier protein]. Reaction R07459. No gene is listed for this step.
(2) Adenylyl-[sulfur-carrier protein] => Thiocarboxy-[sulfur-carrier protein]. [Enzyme]-S-sulfanylcysteine + Adenylyl-[sulfur-carrier protein] + Reduced acceptor <=> AMP + Thiocarboxy-[sulfur-carrier protein] + [Enzyme]-cysteine + Acceptor (R07461, EC 2.8.1.4). Catalysed by tRNA uracil 4-sulfurtransferase: thiI (NNL22_15855).
(3) New starting compound: Glycine => Iminoglycine. Glycine + Oxygen <=> Iminoglycine + Hydrogen peroxide (R07463, EC 1.4.3.19). Catalysed by glycine oxidase: thiO (NNL22_12710).
(4) 1-Deoxy-D-xylulose 5-phosphate + Iminoglycine + Thiocarboxy-[sulfur-carrier protein] => 2-[(2R,5Z)-2-Carboxy-4-methylthiazol-5(2H)-ylidene]ethyl phosphate. 1-Deoxy-D-xylulose 5-phosphate + Iminoglycine + Thiocarboxy-[sulfur-carrier protein] <=> 2-[(2R,5Z)-2-Carboxy-4-methylthiazol-5(2H)-ylidene]ethyl phosphate + Sulfur-carrier protein + 2 H2O (R10247, EC 2.8.1.10). Catalysed by thiazole synthase: NNL22_15405.
(5) 2-[(2R,5Z)-2-Carboxy-4-methylthiazol-5(2H)-ylidene]ethyl phosphate => 2-(2-Carboxy-4-methylthiazol-5-yl)ethyl phosphate. Reaction R09977. No gene is listed for this step.
(6) New starting compound: Aminoimidazole ribotide => 4-Amino-2-methyl-5-(phosphooxymethyl)pyrimidine. Aminoimidazole ribotide + S-Adenosyl-L-methionine <=> 4-Amino-2-methyl-5-(phosphooxymethyl)pyrimidine + 5'-Deoxyadenosine + L-Methionine + Formate + CO (R03472, EC 4.1.99.17). Catalysed by phosphomethylpyrimidine synthase: thiC (NNL22_13585).
(7) 4-Amino-2-methyl-5-(phosphooxymethyl)pyrimidine => 4-Amino-5-hydroxymethyl-2-methylpyrimidine diphosphate. Reaction R04509. No gene is listed for this step.
(8) 4-Amino-5-hydroxymethyl-2-methylpyrimidine diphosphate + 2-(2-Carboxy-4-methylthiazol-5-yl)ethyl phosphate => Thiamin monophosphate. 4-Amino-5-hydroxymethyl-2-methylpyrimidine diphosphate + 2-(2-Carboxy-4-methylthiazol-5-yl)ethyl phosphate <=> Thiamin monophosphate + Diphosphate + CO2 (R10712, EC 2.5.1.3). Catalysed by thiamine-phosphate pyrophosphorylase: thiE (NNL22_01815).
(9) Thiamin monophosphate => Thiamin diphosphate. ATP + Thiamin monophosphate <=> ADP + Thiamin diphosphate (R00617, EC 2.7.4.16). Catalysed by thiamine-monophosphate kinase: thiL (NNL22_12850).

C1-unit interconversion, prokaryotes (module M00140, partly present):
(1) Tetrahydrofolate => 5,10-Methylenetetrahydrofolate. 5,10-Methylenetetrahydrofolate + Glycine + H2O <=> Tetrahydrofolate + L-Serine (R00945, EC 2.1.2.1). Catalysed by glycine hydroxymethyltransferase: NNL22_12885.
(2) 5,10-Methylenetetrahydrofolate <=> 5,10-Methenyltetrahydrofolate. 5,10-Methylenetetrahydrofolate + NADP+ <=> 5,10-Methenyltetrahydrofolate + NADPH (R01220, EC 1.5.1.5). Catalysed by methylenetetrahydrofolate dehydrogenase (NADP+) / methenyltetrahydrofolate cyclohydrolase: folD (NNL22_07675).
(3) 5,10-Methenyltetrahydrofolate <=> 10-Formyltetrahydrofolate. 5,10-Methenyltetrahydrofolate + H2O <=> 10-Formyltetrahydrofolate + H+ (R01655, EC 3.5.4.9). Catalysed by methylenetetrahydrofolate dehydrogenase (NADP+) / methenyltetrahydrofolate cyclohydrolase: folD.
(4) 10-Formyltetrahydrofolate => Tetrahydrofolate. Reaction R00943. No gene is listed for this step.

Pantothenate biosynthesis, valine/L-aspartate => pantothenate (module M00119, partly present):
(1) L-Valine <=> 3-Methyl-2-oxobutanoic acid. Reaction R01214. No gene is listed for this step.
(2) 3-Methyl-2-oxobutanoic acid => 2-Dehydropantoate. 5,10-Methylenetetrahydrofolate + 3-Methyl-2-oxobutanoic acid + H2O <=> Tetrahydrofolate + 2-Dehydropantoate (R01226, EC 2.1.2.11). Catalysed by 3-methyl-2-oxobutanoate hydroxymethyltransferase: panB (NNL22_01735).
(3) 2-Dehydropantoate => (R)-Pantoate. (R)-Pantoate + NADP+ <=> 2-Dehydropantoate + NADPH + H+ (R02472, EC 1.1.1.169). Catalysed by 2-dehydropantoate 2-reductase: NNL22_09460.
(4) New starting compound: L-Aspartate => beta-Alanine. Reaction R00489. No gene is listed for this step.
(5) (R)-Pantoate + beta-Alanine => Pantothenate. ATP + (R)-Pantoate + beta-Alanine <=> AMP + Diphosphate + Pantothenate (R02473, EC 6.3.2.1). Catalysed by pantoate--beta-alanine ligase: panC (NNL22_01730).

Further reactions:
- Cobalt-precorrin 4 => Cobalt-precorrin 5A. Cobalt-precorrin 4 + S-Adenosyl-L-methionine <=> Cobalt-precorrin 5A + S-Adenosyl-L-homocysteine (R05810, EC 2.1.1.271). Catalysed by precorrin-4/cobalt-precorrin-4 C11-methyltransferase: cobM (NNL22_18540).
- Cobalt-precorrin 5B => Cobalt-precorrin 6. Cobalt-precorrin 5B + S-Adenosyl-L-methionine <=> Cobalt-precorrin 6 + S-Adenosyl-L-homocysteine (R07773, EC 2.1.1.195). Catalysed by cobalt-precorrin-5B (C1)-methyltransferase: NNL22_18495.
- Cobalt-precorrin 8 <=> Cobyrinate (R05814, EC 5.4.99.60). Catalysed by precorrin-8X/cobalt-precorrin-8 methylmutase: NNL22_18505, NNL22_18510.
- Cobyrinate => Cob(II)yrinate a,c diamide. Cobyrinate + 2 L-Glutamine + 2 ATP + 2 H2O <=> Cob(II)yrinate a,c diamide + 2 L-Glutamate + 2 ADP + 2 Orthophosphate (R05815, EC 6.3.5.11). Catalysed by cobyrinic acid a,c-diamide synthase: NNL22_18480, NNL22_18485.
- Precorrin 4 => Precorrin 5. S-Adenosyl-L-methionine + Precorrin 4 <=> S-Adenosyl-L-homocysteine + Precorrin 5 (R05181, EC 2.1.1.133). Catalysed by precorrin-4/cobalt-precorrin-4 C11-methyltransferase: cobM.
- Precorrin 8X <=> Hydrogenobyrinate (R05177, EC 5.4.99.61). Catalysed by precorrin-8X/cobalt-precorrin-8 methylmutase: NNL22_18505, NNL22_18510.
- Hydrogenobyrinate => Hydrogenobyrinate a,c diamide. Hydrogenobyrinate + 2 L-Glutamine + 2 ATP + 2 H2O <=> Hydrogenobyrinate a,c diamide + 2 Orthophosphate + 2 L-Glutamate + 2 ADP (R05224, EC 6.3.5.9). Catalysed by cobyrinic acid a,c-diamide synthase: NNL22_18480, NNL22_18485.
- Hydrogenobyrinate a,c diamide => Cob(II)yrinate a,c diamide. Hydrogenobyrinate a,c diamide + Cobalt ion + ATP + H2O <=> Cob(II)yrinate a,c diamide + Orthophosphate + ADP + H+ (R05227, EC 6.6.1.2). Catalysed by cobaltochelatase CobN: cobN (NNL22_18550).
- 1,4-Dihydroxy-2-naphthoate + all-trans-Polyprenyl diphosphate => Demethylmenaquinol. all-trans-Polyprenyl diphosphate + 1,4-Dihydroxy-2-naphthoate <=> Demethylmenaquinol + Diphosphate + CO2 (R10757, EC 2.5.1.74). Catalysed by 1,4-dihydroxy-2-naphthoate polyprenyltransferase: NNL22_09420.
- Demethylmenaquinol => Menaquinol. Demethylmenaquinol + S-Adenosyl-L-methionine <=> Menaquinol + S-Adenosyl-L-homocysteine (R09736, EC 2.1.1.163). Catalysed by demethylmenaquinone methyltransferase / 2-methoxy-6-polyprenyl-1,4-benzoquinol methylase: ubiE.
- Coproporphyrin III => Fe-coproporphyrin III. Fe-coproporphyrin III + 2 H+ <=> Coproporphyrin III + Fe2+ (R11329, EC 4.99.1.9). Catalysed by protoporphyrin/coproporphyrin ferrochelatase: hemH.
- D-Glucose 1-phosphate => UDP-glucose. UTP + D-Glucose 1-phosphate <=> Diphosphate + UDP-glucose (R00289, EC 2.7.7.9). Catalysed by UTP--glucose-1-phosphate uridylyltransferase: galU (NNL22_04465).
- UDP-glucose => UDP-glucuronate. UDP-glucose + H2O + 2 NAD+ <=> UDP-glucuronate + 2 NADH + 2 H+ (R00286, EC 1.1.1.22). Catalysed by UDPglucose 6-dehydrogenase: NNL22_04270.
- D-4'-Phosphopantothenate => (R)-4'-Phosphopantothenoyl-L-cysteine. CTP + D-4'-Phosphopantothenate + L-Cysteine <=> CMP + Diphosphate + (R)-4'-Phosphopantothenoyl-L-cysteine (R04231, EC 6.3.2.5). Catalysed by phosphopantothenoylcysteine decarboxylase / phosphopantothenate---cysteine ligase: coaBC (NNL22_13445).
- (R)-4'-Phosphopantothenoyl-L-cysteine => Pantetheine 4'-phosphate. (R)-4'-Phosphopantothenoyl-L-cysteine <=> Pantetheine 4'-phosphate + CO2 (R03269, EC 4.1.1.36). Catalysed by phosphopantothenoylcysteine decarboxylase / phosphopantothenate---cysteine ligase: coaBC.
- Pantetheine 4'-phosphate => Dephospho-CoA. ATP + Pantetheine 4'-phosphate <=> Diphosphate + Dephospho-CoA (R03035, EC 2.7.7.3). Catalysed by pantetheine-phosphate adenylyltransferase: coaD (NNL22_13000).
- Thiamin monophosphate => Thiamine. Thiamin monophosphate + H2O <=> Thiamine + Orthophosphate (R02135, EC 3.1.3.1). Catalysed by alkaline phosphatase: NNL22_16585.
- Dephospho-CoA => CoA. ATP + Dephospho-CoA <=> ADP + CoA (R00130, EC 2.7.1.24). Catalysed by dephospho-CoA kinase: coaE (NNL22_10370).
- 8-Amino-7-(carboxyamino)nonanoate => Dethiobiotin. 8-Amino-7-(carboxyamino)nonanoate + ATP <=> Dethiobiotin + ADP + Orthophosphate (R12934, EC 6.3.3.3). Catalysed by dethiobiotin synthetase: bioD.
- Siroheme => 12,18-Didecarboxysiroheme. Siroheme <=> 12,18-Didecarboxysiroheme + 2 CO2 (R12000, EC 4.1.1.111). Catalysed by siroheme decarboxylase: NNL22_03895, NNL22_03900, NNL22_03905, NNL22_03910.
- Chorismate => 4-Amino-4-deoxychorismate. Chorismate + L-Glutamine <=> 4-Amino-4-deoxychorismate + L-Glutamate (R01716, EC 2.6.1.85). Catalysed by para-aminobenzoate synthetase component I: pabB (NNL22_05450).
- Phylloquinone => Phylloquinol. Phylloquinone + NADH + H+ <=> Phylloquinol + NAD+ (R03816, EC 1.6.5.2). Catalysed by NAD(P)H dehydrogenase (quinone): wrbA (NNL22_03200).
- Heme => Heme O. Heme + H2O + trans,trans-Farnesyl diphosphate <=> Heme O + Diphosphate (R07411, EC 2.5.1.141). Catalysed by heme o synthase: cyoE (NNL22_00235).
- Heme O => Heme A. Heme O + H2O + 2 Acceptor <=> Heme A + 2 Reduced acceptor (R07412, EC 1.17.99.9). Catalysed by heme a synthase: NNL22_00230.
- GTP => 7,8-Dihydroneopterin 3'-triphosphate. GTP + H2O <=> 7,8-Dihydroneopterin 3'-triphosphate + Formate (R00424, EC 3.5.4.16). Catalysed by GTP cyclohydrolase IA: folE.
- 4-Methyl-5-(2-phosphooxyethyl)thiazole + 4-Amino-5-hydroxymethyl-2-methylpyrimidine diphosphate => Thiamin monophosphate. 4-Amino-5-hydroxymethyl-2-methylpyrimidine diphosphate + 4-Methyl-5-(2-phosphooxyethyl)thiazole <=> Diphosphate + Thiamin monophosphate (R03223, EC 2.5.1.3). Catalysed by thiamine-phosphate pyrophosphorylase: thiE.
- Menaquinone => Menaquinol. Menaquinone + H+ + NADH <=> Menaquinol + NAD+ (R02964, EC 1.6.5.2). Catalysed by NAD(P)H dehydrogenase (quinone): wrbA.
- NAD+ => NADP+. ATP + NAD+ <=> ADP + NADP+ (R00104, EC 2.7.1.23). Catalysed by NAD+ kinase: NNL22_03735.
- Dihydrofolate <=> Folate. Dihydrofolate + NAD+ <=> Folate + NADH + H+ (R02235, EC 1.5.1.3). Catalysed by dihydrofolate reductase: NNL22_12340.
- Folate => Tetrahydrofolate. Tetrahydrofolate + 2 NAD+ <=> Folate + 2 NADH + 2 H+ (R00937, EC 1.5.1.3). Catalysed by dihydrofolate reductase: NNL22_12340.
- Tetrahydrofolate <=> THF-L-glutamate. ATP + Tetrahydrofolate + L-Glutamate <=> ADP + Orthophosphate + THF-L-glutamate (R00942, EC 6.3.2.17). Catalysed by dihydrofolate synthase / folylpolyglutamate synthase: folC.
- Folate => Tetrahydrofolate. Tetrahydrofolate + 2 NADP+ <=> Folate + 2 NADPH + 2 H+ (R00940, EC 1.5.1.3). Catalysed by dihydrofolate reductase: NNL22_12340.
- Dihydrofolate <=> Folate. Dihydrofolate + NADP+ <=> Folate + NADPH + H+ (R02236, EC 1.5.1.3). Catalysed by dihydrofolate reductase: NNL22_12340.
- UDP-glucuronate <=> UDP-D-galacturonate (R01385, EC 5.1.3.6). Catalysed by UDP-glucuronate 4-epimerase: NNL22_04415.
- Enzyme N6-(dihydrolipoyl)lysine <=> Enzyme N6-(lipoyl)lysine. Enzyme N6-(dihydrolipoyl)lysine + NAD+ <=> Enzyme N6-(lipoyl)lysine + NADH + H+ (R07618, EC 1.8.1.4). Catalysed by dihydrolipoyl dehydrogenase: lpdA (NNL22_04925), NNL22_15315.
- L-Methionine => S-Adenosyl-L-methionine. Orthophosphate + Diphosphate + S-Adenosyl-L-methionine <=> ATP + L-Methionine + H2O (R00177, EC 2.5.1.6). Catalysed by S-adenosylmethionine synthetase: metK (NNL22_11750).
- Cob(I)alamin => Cobamide coenzyme. ATP + Cob(I)alamin <=> Triphosphate + Cobamide coenzyme (R01492, EC 2.5.1.17). Catalysed by cob(I)alamin adenosyltransferase: cobO.
- Biopterin => Tetrahydrobiopterin. Tetrahydrobiopterin + 2 NADP+ <=> Biopterin + 2 NADPH + 2 H+ (R01812, EC 1.5.1.33). Catalysed by pteridine reductase: NNL22_02450.
- L-Cysteine => [Enzyme]-S-sulfanylcysteine. [Enzyme]-cysteine + L-Cysteine <=> [Enzyme]-S-sulfanylcysteine + L-Alanine (R07460, EC 2.8.1.7). Catalysed by cysteine desulfurase: NNL22_04735.
- Reduced FMN => Dimethylbenzimidazole. Reduced FMN + Oxygen <=> Dimethylbenzimidazole + D-Erythrose 4-phosphate + H2O (R09083, EC 1.13.11.79). Catalysed by 5,6-dimethylbenzimidazole synthase: bluB (NNL22_08515).
- Biopterin => 7,8-Dihydrobiopterin. 7,8-Dihydrobiopterin + NADP+ <=> Biopterin + NADPH + H+ (R12644, EC 1.5.1.33). Catalysed by pteridine reductase: NNL22_02450.
- 7,8-Dihydrobiopterin => Tetrahydrobiopterin. Tetrahydrobiopterin + NADP+ <=> 7,8-Dihydrobiopterin + NADPH + H+ (R11765, EC 1.5.1.3, 1.5.1.33). Catalysed by dihydrofolate reductase: NNL22_12340; pteridine reductase: NNL22_02450.
- THF-polyglutamate <=> THF-polyglutamate. ATP + THF-polyglutamate(n) + L-Glutamate <=> ADP + Orthophosphate + THF-polyglutamate(n+1) (R04241, EC 6.3.2.17). Catalysed by dihydrofolate synthase / folylpolyglutamate synthase: folC.

Other genes on the map:
- NNL22_09910: SCP2 sterol-binding domain-containing protein [K24843]

Modules complete in this genome:
- Riboflavin biosynthesis, plants and bacteria, GTP => riboflavin/FMN/FAD (M00125)
- Tetrahydrofolate biosynthesis, GTP => THF (M00126)
- Adenine ribonucleotide biosynthesis, IMP => ADP,ATP (M00049)
- Pyrimidine ribonucleotide biosynthesis, UMP => UDP/UTP,CDP/CTP (M00052)
- NAD biosynthesis, aspartate => quinolinate => NAD (M00115)
- Ubiquinone biosynthesis, prokaryotes, chorismate (+ polyprenyl-PP) => ubiquinol (M00117)
- Glutathione biosynthesis, glutamate => glutathione (M00118)
- Cobalamin biosynthesis, cobyrinate a,c-diamide => cobalamin (M00122)
- Biotin biosynthesis, pimeloyl-ACP/CoA => biotin (M00123)
- Lipoic acid biosynthesis, plants and bacteria, octanoyl-ACP => dihydrolipoyl-E2/H (M00881)
- Molybdenum cofactor biosynthesis, GTP => molybdenum cofactor (M00880)
- Ubiquinone biosynthesis, O2-independent, prokaryotes, chorismate (+ polyprenyl-PP) => ubiquinol (M00989)
